One subsystem of iB21_1397 (pascalaldo/bigg_models_data), a genome-scale metabolic model of an organism or community that the file does not name: 9 reactions and 8 genes.

- O2 + H2O + Aminoacetone -> Methylglyoxal + Ammonium + Hydrogen peroxide in the cytosol. Aminoacetone:oxygen oxidoreductase(deaminating)(flavin-containing) (EC 1.4.3.21, 1.4.3.4, 1.4.3.6), no gene assigned.
- H+ + Methylglyoxal + NADPH -> NADP+ + Acetol in the cytosol. aldose reductase (methylglyoxal) (EC 1.1.1, 1.1.1.-), encoded by B21_02835 or B21_00205 or B21_01738 or B21_02826.
- H2O + Methylglyoxal -> D-Lactate + H+ in the cytosol. glyoxalase III (EC 4.2.1.130), no gene assigned.
- NADH + Methylglyoxal + H+ -> NAD+ + D-Lactaldehyde in the cytosol. D-Lactaldehyde:NAD+ 1-oxidoreductase (EC 1.1.1.78, 1.1.1.79), encoded by B21_03780.
- NADH + H+ + D-Lactaldehyde <-> (R)-Propane-1,2-diol + NAD+ in the cytosol. lacaldehyde reductase (R-propane-1,2-diol forming) (EC 1.1.1.77), no gene assigned.
- H+ + Methylglyoxal + NADPH -> NADP+ + L-Lactaldehyde in the cytosol. L-Lactaldehyde:NADP+ 1-oxidoreductase (EC 1.1.1.283, 1.2.1.49), no gene assigned.
- Methylglyoxal + Reduced glutathione -> (R)-S-Lactoylglutathione in the cytosol. lactoylglutathione lyase (EC 4.4.1.5), encoded by B21_01611.
- H2O + (R)-S-Lactoylglutathione -> D-Lactate + Reduced glutathione + H+ in the cytosol. hydroxyacylglutathione hydrolase (EC 3.1.2.6), encoded by B21_00210.
- Dihydroxyacetone phosphate -> Methylglyoxal + Phosphate in the cytosol. methylglyoxal synthase (EC 4.2.3.3), encoded by B21_00974.

Subsystem: Methylglyoxal Metabolism